Pyruvate metabolism in an organism or community that the file does not name
Subsystem of E. coli iJR904 (bioasp/meneco-pp), a genome-scale metabolic model of an organism or community that the file does not name. It holds 4 reactions.
The model file names no subsystems; reactions are grouped by the subsystem or pathway that their identifiers have in BiGG, VMH, KEGG or MetaCyc, so a group may be only a fragment of its pathway.

1. Acetaldehyde dehydrogenase (acetylating), EC 1.2.1.10
   Acetaldehyde + CoA + NAD+ <=> H+ + Acetyl-CoA + NADH  (cytosol)

2. Acetate kinase, EC 2.7.2.1, 2.7.2.15
   Acetate + ATP C10H12N5O13P3 <=> ADP C10H12N5O10P2 + Acetyl phosphate  (cytosol)

3. Acetyl-CoA synthetase, EC 6.2.1.1
   Acetate + ATP C10H12N5O13P3 + CoA => Diphosphate + AMP C10H12N5O7P + Acetyl-CoA  (cytosol)

4. Pyruvate formate lyase, EC 2.3.1.54
   CoA + Pyruvate => Formate + Acetyl-CoA  (cytosol)